SRR9275217.asm1 (Gibbons-Lab/2021_microbiome_course_data): Reactions with no subsystem
Organism: an organism or community that the file does not name
43 reactions and 26 genes.

1. Aryl alcohol dehydrogenase
   Nicotinamide adenine dinucleotide - reduced + Phenylacetaldehyde <-> Nicotinamide adenine dinucleotide + Phenylethyl alcohol  (cytosol)

2. Phosphomethylpyrimidine synthase
   5-amino-1-(5-phospho-D-ribosyl)imidazole + S-Adenosyl-L-methionine -> 4-Amino-2-methyl-5-phosphomethylpyrimidine + Carbon monoxide + 5'-Deoxyadenosine + Formate + H+ + L-Methionine  (cytosol)
   Genes: k141_149_14

3. 4-amino-5-hydroxymethyl-2-methylpyrimidine 5-phosphotransferase (ATP)
   4-Amino-2-methyl-5-phosphomethylpyrimidine + ATP -> 2-Methyl-4-amino-5-hydroxymethylpyrimidine diphosphate + ADP + H+  (cytosol)

4. Biomass reaction
   0.000223 10-Formyltetrahydrofolate + 0.513689 L-Alanine + 0.000223 S-Adenosyl-L-methionine + 0.295792 L-Arginine + 0.241055 L-Asparagine + 0.241055 L-Aspartate + 54.1248 ATP + 0.005205 Calcium + 0.005205 Chloride + 0.000576 Coenzyme A + 0.0001 Co2+ + 0.133508 CTP + 0.000709 Copper + 0.09158 L-Cysteine + 0.026166 DATP + 0.027017 DCTP + 0.027017 DGTP + 0.026166 DTTP + 0.000223 Flavin adenine dinucleotide oxidized + 0.006715 Fe2+ + 0.007808 Iron (Fe3+) + 0.26316 L-Glutamine + 0.26316 L-Glutamate + 0.612638 Glycine + 0.215096 GTP + 48.6015 H2O + 0.094738 L-Histidine + 0.290529 L-Isoleucine + 0.195193 Potassium + 0.450531 L-Leucine + 0.343161 L-Lysine + 0.153686 L-Methionine + 0.008675 Magnesium + 0.000223 5,10-Methylenetetrahydrofolate + 0.000691 Manganese + 0.0001 Menaquinol 8 + 0.001831 Nicotinamide adenine dinucleotide + 0.000447 Nicotinamide adenine dinucleotide phosphate + 0.185265 L-Phenylalanine + 0.221055 L-Proline + 0.000223 Pyridoxal 5'-phosphate + 0.000223 Riboflavin C17H20N4O6 + 0.215792 L-Serine + 0.004338 Sulfate + 0.000223 5,6,7,8-Tetrahydrofolate + 0.000223 Thiamine diphosphate + 0.253687 L-Threonine + 0.056843 L-Tryptophan + 0.137896 L-Tyrosine + 0.1 Undecaprenyl-diphospho-N-acetylmuramoyl-(N-acetylglucosamine)-L-ala-D-glu-meso-2,6-diaminopimeloyl-D-ala-D-ala + 0.144104 UTP + 0.423162 L-Valine + 0.000341 Zinc -> 53.95 ADP + 53.95 H+ + 53.9457 Phosphate + 0.773903 Diphosphate  (cytosol)

5. Phosphoribosylaminoimidazole carboxylase
   5-amino-1-(5-phospho-D-ribosyl)imidazole + ATP + CO2 + H2O -> 5-Carboxyamino-1-(5-phospho-D-ribosyl)imidazole + ADP + 2 H+ + Phosphate  (cytosol)
   Genes: k141_628_90

6. Phosphoribosylaminoimidazole carboxymutase
   5-Carboxyamino-1-(5-phospho-D-ribosyl)imidazole -> 5-amino-1-(5-phospho-D-ribosyl)imidazole-4-carboxylate  (cytosol)
   Genes: k141_628_89

7. Anthranilate synthase (NH3)
   Chorismate + Ammonia -> Anthranilate + H2O + Pyruvate  (cytosol)
   Genes: k141_452_68 and k141_518_15

8. Pyruvate acetaldehydetransferase (decarboxylating)
   2 H+ + Pyruvate + Thiamine diphosphate -> 2-(alpha-Hydroxyethyl)thiamine diphosphate + CO2  (cytosol)
   Genes: k141_423_11 and k141_423_12

9. 2-aceto-2-hydroxybutanoate synthase
   2-(alpha-Hydroxyethyl)thiamine diphosphate + 2-Oxobutanoate -> (S)-2-Aceto-2-hydroxybutanoate + H+ + Thiamine diphosphate  (cytosol)
   Genes: k141_423_11 and k141_423_12

10. PDC
   2-(alpha-Hydroxyethyl)thiamine diphosphate <-> Acetaldehyde + Thiamine diphosphate  (cytosol)

11. Acetolactate synthase
   2-(alpha-Hydroxyethyl)thiamine diphosphate + Pyruvate -> (S)-2-Acetolactate + H+ + Thiamine diphosphate  (cytosol)
   Genes: k141_423_11 and k141_423_12

12. L-asparaginase
   L-Asparagine + H2O -> L-Aspartate + H+ + Ammonia  (cytosol)
   Genes: k141_628_77

13. L-aspartate oxidase (deaminating; oxaloacetate)
   L-Aspartate + H2O + O2 -> Hydrogen peroxide + H+ + Ammonia + Oxaloacetate  (cytosol)
   Genes: k141_409_73

14. CTP synthase (NH3)
   ATP + Ammonia + UTP -> ADP + CTP + H+ + Phosphate  (cytosol)
   Genes: k141_560_27

15. Cysteine lyase (nadph)
   L-Cysteine + H+ + Nicotinamide adenine dinucleotide phosphate - reduced -> L-Alanine + Hydrogen sulfide + Nicotinamide adenine dinucleotide phosphate  (cytosol)
   Genes: k141_560_22

16. FGFT
   N2-Formyl-N1-(5-phospho-D-ribosyl)glycinamide + 2 H+ + 5,6,7,8-Tetrahydrofolate -> N1-(5-Phospho-D-ribosyl)glycinamide + H2O + 5,10-Methenyltetrahydrofolate  (cytosol)
   Genes: k141_628_115

17. Aldose 1 epimerase
   D-Galactose <-> Alpha D galactose  (cytosol)

18. Galactokinase
   Alpha D galactose + ATP -> ADP + Alpha-D-Galactose 1-phosphate + H+  (cytosol)
   Genes: k141_694_19

19. Glutamine synthetase
   ATP + L-Glutamate + Ammonia -> ADP + L-Glutamine + Phosphate  (cytosol)
   Genes: k141_628_139

20. Glutamyl tRNA synthetase
   ATP + L-Glutamate + TRNA (Glu) -> AMP + L-Glutamyl-tRNA(Glu) + Diphosphate  (cytosol)
   Genes: k141_767_2

21. Glycine oxidase
   Glycine + H2O + O2 -> Glyoxylate + Hydrogen peroxide + H+ + Ammonia  (cytosol)
   Genes: k141_628_160

22. Glutaredoxin reductase, EC 1.8.4.2
   Glutaredoxin (oxidized) + 2 Reduced glutathione -> Glutaredoxin (reduced) + Oxidized glutathione  (cytosol)

23. Carboxylic acid dissociation
   H+ + Bicarbonate <-> Carbonic acid  (cytosol)
   Genes: none (spontaneous)

24. Histidinol dehydrogenase
   L-Histidinol + Nicotinamide adenine dinucleotide -> 2 H+ + L-Histidinal + Nicotinamide adenine dinucleotide - reduced  (cytosol)
   Genes: k141_122_4

25. Histidinal dehydrogenase
   H2O + L-Histidinal + Nicotinamide adenine dinucleotide -> H+ + L-Histidine + Nicotinamide adenine dinucleotide - reduced  (cytosol)
   Genes: k141_122_4

26. 2C-methyl-D-erythritol 2,4 cyclodiphosphate dehydratase (FRDX)
   2-C-methyl-D-erythritol 2,4-cyclodiphosphate + 2 Reduced ferredoxin + H+ -> 2 Oxidized ferredoxin + 1-hydroxy-2-methyl-2-(E)-butenyl 4-diphosphate + H2O  (cytosol)
   Genes: k141_149_30

27. NADH peroxidase, EC 1.11.1.1
   Hydrogen peroxide + H+ + Nicotinamide adenine dinucleotide - reduced -> 2 H2O + Nicotinamide adenine dinucleotide  (cytosol)
   Genes: k141_104_28 or k141_452_49 or (k141_452_49 and k141_452_50)

28. NADH oxidase, EC 1.6.3.1, 1.6.3.3
   H+ + Nicotinamide adenine dinucleotide - reduced + O2 -> Hydrogen peroxide + Nicotinamide adenine dinucleotide  (cytosol)
   Genes: k141_104_28

29. L-threonine deaminase
   L-Threonine -> 2-Oxobutanoate + H+ + Ammonia  (cytosol)
   Genes: k141_105_15

30. Thiazole phosphate synthesis
   S-Adenosyl-L-methionine + ATP + L-Cysteine + 1-deoxy-D-xylulose 5-phosphate + Nicotinamide adenine dinucleotide phosphate - reduced + L-Tyrosine -> 4-Methyl-5-(2-phosphoethyl)-thiazole + L-Alanine + AMP + CO2 + 4-Cresol + 5'-Deoxyadenosine + 2 H2O + H+ + L-Methionine + Nicotinamide adenine dinucleotide phosphate + Diphosphate  (cytosol)
   Genes: k141_628_160

31. Tryptophan synthase
   C'-(3-Indolyl)-glycerol 3-phosphate -> Glyceraldehyde 3-phosphate + Indole  (cytosol)
   Genes: k141_628_38 and k141_628_39

32. Tryptophan synthase
   Indole + L-Serine <-> H2O + L-Tryptophan  (cytosol)
   Genes: k141_628_38 and k141_628_39

33. Aromatic amino acid aminotransferase phenylalanine
   Indolepyruvate + L-Phenylalanine <-> Phenylpyruvate + L-Tryptophan  (cytosol)
   Genes: k141_452_28

34. Aromatic amino acid aminotransferase phenylalanine
   4-Methyl-2-oxopentanoate + L-Phenylalanine <-> L-Leucine + Phenylpyruvate  (cytosol)
   Genes: k141_452_28

35. Aromatic amino acid aminotransferase tryptophan
   4-Methyl-2-oxopentanoate + L-Tryptophan <-> Indolepyruvate + L-Leucine  (cytosol)
   Genes: k141_452_28

36. Aromatic amino acid aminotransferase tryptophan
   (S)-3-Methyl-2-oxopentanoate + L-Tryptophan <-> L-Isoleucine + Indolepyruvate  (cytosol)
   Genes: k141_452_28

37. Aromatic amino acid aminotransferase phenylalanine
   (S)-3-Methyl-2-oxopentanoate + L-Phenylalanine <-> L-Isoleucine + Phenylpyruvate  (cytosol)
   Genes: k141_452_28

38. Aromatic amino acid aminotransferase tyrosine
   (S)-3-Methyl-2-oxopentanoate + L-Tyrosine <-> 3-(4-Hydroxyphenyl)pyruvate + L-Isoleucine  (cytosol)
   Genes: k141_452_28

39. Aromatic amino acid aminotransferase tyrosine
   4-Methyl-2-oxopentanoate + L-Tyrosine <-> 3-(4-Hydroxyphenyl)pyruvate + L-Leucine  (cytosol)
   Genes: k141_452_28

40. Aromatic amino acid aminotransferase tyrosine
   Phenylpyruvate + L-Tyrosine <-> 3-(4-Hydroxyphenyl)pyruvate + L-Phenylalanine  (cytosol)
   Genes: k141_452_28

41. Aromatic amino acid aminotransferase tyrosine
   Indolepyruvate + L-Tyrosine <-> 3-(4-Hydroxyphenyl)pyruvate + L-Tryptophan  (cytosol)
   Genes: k141_452_28

42. L-phenylalanine oxidoreductase (decarboxylating)
   O2 + L-Phenylalanine -> CO2 + H2O + 2 Phenylacetamide  (cytosol)

43. Amidase
   H2O + 2 Phenylacetamide -> H+ + Ammonia + Phenylacetic acid  (cytosol)
   Genes: k141_423_111